workspaceWorkingMsiModel25Aug (franciscozorrilla/Chalmers-iGEM2018): Leukotriene metabolism
Organism: an organism or community that the file does not name
78 reactions.

1. HMR_1080, EC 3.3.2.6, 3.4.11.6
   H2O + leukotriene A4 => leukotriene B4  (system)

2. HMR_1100, EC 1.1.1.184, 1.1.1.232
   leukotriene B4 + NAD+ => 12-keto-LTB4 + H+ + NADH  (system)

3. HMR_1107, EC 1.14.13.30
   12-keto-LTB4 + H+ + NADPH + O2 => 12-oxo-20-hydroxy-LTB4 + H2O + NADP+  (system)

4. HMR_1109, EC 1.14.13.30
   12-oxo-20-hydroxy-LTB4 + H+ + NADPH + O2 => 12-oxo-20-dihydroxy-LTB4 + H2O + NADP+  (system)

5. HMR_1111, EC 1.14.13.30
   12-oxo-20-dihydroxy-LTB4 + H+ + NADPH + O2 => 12-oxo-20-trihydroxy-LTB4 + H2O + NADP+  (system)

6. HMR_1114
   12-oxo-20-carboxy-LTB4 + H2O <=> 12-oxo-20-trihydroxy-LTB4  (system)

7. HMR_1119, EC 2.5.1.18
   12-keto-LTB4 + GSH => 12-oxo-c-LTB3  (system)

8. HMR_1123, EC 1.1.1.184
   12-oxo-c-LTB3 + H+ + NADPH => 10,11-dihydro-12R-hydroxy-LTC4 + NADP+  (system)

9. HMR_1228, EC 1.3.1.-
   12-keto-LTB4 + H+ + NADH => 10,11-dihydro-12-oxo-LTB4 + NAD+  (system)

10. HMR_1231, EC 1.1.1.184
   10,11-dihydro-12-oxo-LTB4 + H+ + NADPH => 10,11-dihydro-LTB4 + NADP+  (system)

11. HMR_1234, EC 1.14.13.30
   10,11-dihydro-LTB4 + H+ + NADPH + O2 => 20-OH-10,11-dihydro-LTB4 + H2O + NADP+  (system)

12. HMR_1236, EC 1.14.13.30
   20-OH-10,11-dihydro-LTB4 + H+ + NADPH + O2 => 10,11-dihydro-20-dihydroxy-LTB4 + H2O + NADP+  (system)

13. HMR_1238, EC 1.14.13.30
   10,11-dihydro-20-dihydroxy-LTB4 + H+ + NADPH + O2 => 10,11-dihydro-20-trihydroxy-LTB4 + H2O + NADP+  (system)

14. HMR_1241
   10,11-dihydro-20-trihydroxy-LTB4 <=> 20-COOH-10,11-dihydro-LTB4 + H2O  (system)

15. HMR_1244, EC 1.1.1.184, 1.1.1.232
   20-COOH-10,11-dihydro-LTB4 + NAD+ => 20-COOH-LTB4 + H+ + NADH  (system)

16. HMR_1248, EC 6.2.1.3
   20-COOH-LTB4 + ATP + CoA <=> 20-CoA-20-oxo-LTB4 + AMP + PPi  (system)

17. HMR_1253, EC 1.3.3.6
   20-CoA-20-oxo-LTB4 + O2 => (18E)-20-oxo-20-CoA-LTB4 + H2O2  (system)

18. HMR_1255, EC 4.2.1.17
   (18E)-20-oxo-20-CoA-LTB4 + H2O => 20-CoA-20-oxo-18r-hydroxy-LTB4  (system)

19. HMR_1257, EC 1.1.1.211, 1.1.1.35
   20-CoA-20-oxo-18r-hydroxy-LTB4 + NAD+ => 18,20-dioxo-20-CoA-LTB4 + H+ + NADH  (system)

20. HMR_1259, EC 1.1.1.211, 2.3.1.16
   18,20-dioxo-20-CoA-LTB4 + CoA => 18-CoA-18-oxo-dinor-LTB4 + acetyl-CoA  (system)

21. HMR_1261, EC 3.1.2.2
   18-CoA-18-oxo-dinor-LTB4 + H2O => CoA + omega-carboxy-trinor-LTB4  (system)

22. HMR_1088, EC 2.3.1.-
   CoA + N-acetyl-LTE4 <=> acetyl-CoA + leukotriene E4  (system)

23. HMR_1287, EC 1.14.13.34
   H+ + leukotriene E4 + NADPH + O2 => 20-hydroxy-LTE4 + H2O + NADP+  (system)

24. HMR_1288, EC 1.1.1.1
   20-hydroxy-LTE4 + NAD+ => 20-oxo-LTE4 + H+ + NADH  (system)

25. HMR_1289, EC 1.2.1.3
   20-oxo-LTE4 + H2O + NAD+ => 20-COOH-LTE4 + H+ + NADH  (system)

26. HMR_1290, EC 6.2.1.3
   20-COOH-LTE4-CoA + AMP + PPi <=> 20-COOH-LTE4 + ATP + CoA  (system)

27. HMR_1263, EC 6.2.1.3
   10,11-dihydro-LTB4-CoA + AMP + PPi <=> 10,11-dihydro-LTB4 + ATP + CoA  (system)

28. Carbonyl Reductase (NADPH) (HMR_1280), EC 1.1.1.184
   10,11-dihydro-12-oxo-LTB4 + H+ + NADPH => 10,11-dihydro-12-epi-LTB4 + NADP+  (system)

29. Leukotriene-B4 20-Monooxygenase (HMR_1126), EC 1.14.13.30
   H+ + leukotriene B4 + NADPH + O2 => 20-OH-LTB4 + H2O + NADP+  (system)

30. Alcohol Dehydrogenase (HMR_1129), EC 1.1.1.1
   20-OH-LTB4 + NAD+ => 20-oxo-LTB4 + H+ + NADH  (system)

31. HMR_1132, EC 1.2.1.3
   20-oxo-LTB4 + H2O + NAD+ => 20-COOH-LTB4 + H+ + NADH  (system)

32. HMR_1137, EC 1.14.13.30
   20-OH-LTB4 + H+ + NADPH + O2 => 20-dihydroxy-LTB4 + H2O + NADP+  (system)

33. HMR_1139, EC 1.14.13.30
   20-dihydroxy-LTB4 + H+ + NADPH + O2 => 20-trihydroxy-LTB4 + H2O + NADP+  (system)

34. Leukotriene-C4 Synthase (HMR_1081), EC 4.4.1.20
   GSH + leukotriene A4 => leukotriene C4  (system)

35. Gamma-Glutamyltransferase (HMR_1084), EC 2.3.2.2
   leukotriene C4 => 5-L-gamma-glutamyl + LTD4  (system)

36. Membrane Dipeptidase (HMR_1085), EC 3.4.13.19
   H2O + LTD4 => glycine + leukotriene E4  (system)

37. HMR_4796, EC 2.3.2.2
   H2O + leukotriene C4 => glutamate + LTD4  (system)

38. HMR_1093, EC 1.13.11.31, 1.13.11.34
   H+ + leukotriene A4 + NADPH + O2 => 5,6-epoxytetraene + H2O + NADP+  (system)

39. HMR_1097, EC 1.1.1.141
   lipoxin A4 + NAD+ => 15-oxo-lipoxin A4 + H+ + NADH  (system)

40. HMR_1098, EC 1.1.1.-
   15-oxo-lipoxin A4 + H+ + NADPH => 13,14-dihydro-15-oxo-lipoxin A4 + NADP+  (system)

41. HMR_1099, EC 1.1.1.141
   13,14-dihydro-15-oxo-lipoxin A4 + H+ + NADPH => 13,14-dihydro-lipoxin A4 + NADP+  (system)

42. HMR_1116, EC 1.1.1.184
   12-oxo-20-carboxy-LTB4 + H+ + NADPH => 12-oxo-10,11-dihydro-20-COOH-LTB4 + NADP+  (system)

43. HMR_1146, EC 1.1.1.184
   5-oxo-6-trans-LTB4 + H+ + NADPH => 6-trans-LTB4 + NADP+  (system)

44. HMR_1149
   5-oxo-6-trans-LTB4 + H+ + NADPH => 6,7-dihydro-5-oxo-LTB4 + NADP+  (system)

45. HMR_1153, EC 1.14.14.1
   6,7-dihydro-5-oxo-LTB4 + H+ + NADPH => 6,7-dihydro-LTB4 + NADP+  (system)

46. HMR_1157, EC 6.2.1.3
   5-oxo-12(R)-hydroxy-eicosa-(8E,10E,14Z)-trienoyl-CoA + AMP + PPi <=> 6,7-dihydro-5-oxo-LTB4 + ATP + CoA  (system)

47. HMR_1161, EC 1.3.3.6
   5-oxo-12(R)-hydroxy-eicosa-(8E,10E,14Z)-trienoyl-CoA + O2 => 5-oxo-12(R)-hydroxy-eicosa-(2E,8E,10E,14Z)-tetraenoyl-CoA + H2O2  (system)

48. HMR_1163, EC 4.2.1.17
   5-oxo-12(R)-hydroxy-eicosa-(2E,8E,10E,14Z)-tetraenoyl-CoA + H2O => 3(S),12(R)-dihydroxy-5-oxo-eicosa-(8E,10E,14Z)-trienoyl-CoA  (system)

49. HMR_1165, EC 1.1.1.211, 1.1.1.35
   3(S),12(R)-dihydroxy-5-oxo-eicosa-(8E,10E,14Z)-trienoyl-CoA + NAD+ => 3,5-dioxo-12(R)-hydroxy-eicosa-(8E,10E,14Z)-trienoyl-CoA + H+ + NADH  (system)

50. HMR_1167, EC 1.1.1.211, 2.3.1.16
   3,5-dioxo-12(R)-hydroxy-eicosa-(8E,10E,14Z)-trienoyl-CoA + CoA => 3-oxo-10(R)-hydroxy-octadeca-(6E,8E,12Z)-trienoyl-CoA + acetyl-CoA  (system)

51. HMR_1170, EC 3.1.2.2
   3-oxo-10(R)-hydroxy-octadeca-(6E,8E,12Z)-trienoyl-CoA + H2O => 3-oxo-10(R)-hydroxy-octadeca-(6E,8E,12Z)-trienoate + CoA  (system)

52. HMR_1186
   5-oxo-(6E)-12-epi-LTB4 <=> 5-oxo-12-HETE  (system)

53. HMR_1190, EC 1.1.1.184
   5-oxo-(6E)-12-epi-LTB4 + H+ + NADPH => 6-trans-12-epi-LTB4 + NADP+  (system)

54. HMR_1193, EC 1.14.14.1
   5-oxo-(6E)-12-epi-LTB4 + H+ + NADPH => 6,7-dihydro-5-oxo-12-epi-LTB4 + NADP+  (system)

55. HMR_1200, EC 6.2.1.3
   5-oxo-12(S)-hydroxy-eicosa-(8E,10E,14Z)-trienoyl-CoA + AMP + PPi <=> 6,7-dihydro-5-oxo-12-epi-LTB4 + ATP + CoA  (system)

56. HMR_1204, EC 1.3.3.6
   5-oxo-12(S)-hydroxy-eicosa-(8E,10E,14Z)-trienoyl-CoA + O2 => 5-oxo-12(S)-hydroxy-eicosa-(2E,8E,10E,14Z)-tetraenoyl-CoA + H2O2  (system)

57. HMR_1206, EC 4.2.1.17
   5-oxo-12(S)-hydroxy-eicosa-(2E,8E,10E,14Z)-tetraenoyl-CoA + H2O => 3(S),12(S)-dihydroxy-5-oxo-eicosa-(8E,10E,14Z)-trienoyl-CoA  (system)

58. HMR_1208, EC 1.1.1.211, 1.1.1.35
   3(S),12(S)-dihydroxy-5-oxo-eicosa-(8E,10E,14Z)-trienoyl-CoA + NAD+ => 3,5-dioxo-12(S)-hydroxy-eicosa-(8E,10E,14Z)-trienoyl-CoA + H+ + NADH  (system)

59. HMR_1210, EC 1.1.1.211, 2.3.1.16
   3,5-dioxo-12(S)-hydroxy-eicosa-(8E,10E,14Z)-trienoyl-CoA + CoA => 3-oxo-10(S)-hydroxy-octadeca-(6E,8E,12Z)-trienoyl-CoA + acetyl-CoA  (system)

60. HMR_1212, EC 3.1.2.2
   3-oxo-10(S)-hydroxy-octadeca-(6E,8E,12Z)-trienoyl-CoA + H2O => 3-oxo-10(S)-hydroxy-octadeca-(6E,8E,12Z)-trienoate + CoA  (system)

61. HMR_1270, EC 1.3.3.6
   10,11-dihydro-LTB4-CoA + O2 => 5(S),12(R)-dihydroxy-eicosa-2,8-trans-6,14-cis-tetraenoyl-CoA + H2O2  (system)

62. HMR_1272, EC 4.2.1.17
   5(S),12(R)-dihydroxy-eicosa-2,8-trans-6,14-cis-tetraenoyl-CoA + H2O => 3(S),5(S),12(R)-trihydroxy-eicosa-8-trans-6,14-cis-trienoyl-CoA  (system)

63. HMR_1274, EC 1.1.1.211, 1.1.1.35
   3(S),5(S),12(R)-trihydroxy-eicosa-8-trans-6,14-cis-trienoyl-CoA + NAD+ => 3-oxo-5(S),12(R)-dihydroxy-eicosa-8-trans-6,14-cis-trienoyl-CoA + H+ + NADH  (system)

64. HMR_1276, EC 1.1.1.211, 2.3.1.16
   3-oxo-5(S),12(R)-dihydroxy-eicosa-8-trans-6,14-cis-trienoyl-CoA + CoA => 3(S),10(R)-OH-octadeca-6-trans-4,12-cis-trienoyl-CoA + acetyl-CoA  (system)

65. HMR_1278, EC 3.1.2.2
   3(S),10(R)-OH-octadeca-6-trans-4,12-cis-trienoyl-CoA + H2O => 3(S),10(R)-OH-octadeca-6-trans-4,12-cis-trienoate + CoA  (system)

66. HMR_1291, EC 1.3.3.6
   20-COOH-LTE4-CoA + O2 => (18E)-20-oxo-20-CoA-LTE4 + H2O2  (system)

67. HMR_1292, EC 4.2.1.17
   (18E)-20-oxo-20-CoA-LTE4 + H2O => 18(R)-hydroxy-20-oxo-20-CoA-LTE4  (system)

68. HMR_1293, EC 1.1.1.35, 1.1.1.211
   18(R)-hydroxy-20-oxo-20-CoA-LTE4 + NAD+ => 20-COOH-18-oxo-LTE4-CoA + H+ + NADH  (system)

69. HMR_1294, EC 2.3.1.16
   20-COOH-18-oxo-LTE4-CoA + CoA => acetyl-CoA + omega-COOH-dinor-LTE4-CoA  (system)

70. HMR_1295, EC 3.1.2.2
   18-COOH-LTE4 + CoA <=> H2O + omega-COOH-dinor-LTE4-CoA  (system)

71. HMR_1296, EC 1.3.3.6
   O2 + omega-COOH-dinor-LTE4-CoA => 18-COOH-(16E)-dinor-LTE5-CoA + 7 H+  (system)

72. HMR_1297, EC 1.3.1.34
   18-COOH-(16E)-dinor-LTE5-CoA + 6 H+ + NADPH => 18-COOH-(15E)-dinor-LTE4-CoA + NADP+  (system)

73. HMR_1298, EC 5.3.3.8
   18-COOH-(15E)-dinor-LTE4-CoA <=> 16e-18-oxo-18-CoA-dinor-LTE4  (system)

74. HMR_1299, EC 4.2.1.17
   16e-18-oxo-18-CoA-dinor-LTE4 + H2O => 16(S)-hydroxy-18-oxo-18-CoA-LTE4  (system)

75. HMR_1300, EC 1.1.1.35, 1.1.1.211
   16(S)-hydroxy-18-oxo-18-CoA-LTE4 + NAD+ => 16,18-oxo-18-CoA-dinor-LTE4 + H+ + NADH  (system)

76. HMR_1301, EC 2.3.1.16
   16e-18-oxo-18-CoA-dinor-LTE4 + CoA => acetyl-CoA + 5 H+ + omega-COOH-tetranor-LTE3-CoA  (system)

77. HMR_1303, EC 1.3.3.6
   5 H+ + O2 + omega-COOH-tetranor-LTE3-CoA => (13E)-tetranor-16-oxo-16-CoA-LTE4 + H2O2  (system)

78. HMR_1304, EC 3.1.2.2
   (13E)-tetranor-16-oxo-16-CoA-LTE4 + H2O => (13E)-tetranor-16-carboxy-LTE4 + CoA  (system)